Sulfur cycle - Flammeovirga sp. MY04
KEGG pathway flm01320
Organism: Flammeovirga sp. MY04 (Prokaryotes > Bacteria > Bacteroidota > Flammeovirga)
Genes are placed on KEGG's reference pathway by orthology. The organism may not use every step.
Class: Pathway map

Assimilatory sulfate reduction, sulfate => H2S (module M00176, complete in this genome)
1. Sulfate => Adenylyl sulfate. ATP + Sulfate <=> Diphosphate + Adenylyl sulfate (R00529, EC 2.7.7.4). Catalysed by sulfate adenylyltransferase subunit 1: MY04_1697, cysN (MY04_2689); sulfate adenylyltransferase subunit 2: cysD (MY04_1698), cysD (MY04_2688).
2. Adenylyl sulfate => 3'-Phosphoadenylyl sulfate. ATP + Adenylyl sulfate <=> ADP + 3'-Phosphoadenylyl sulfate (R00509, EC 2.7.1.25). Catalysed by adenylylsulfate kinase: cysC (MY04_1699).
3. 3'-Phosphoadenylyl sulfate => Sulfite. Thioredoxin + 3'-Phosphoadenylyl sulfate <=> Thioredoxin disulfide + Sulfite + Adenosine 3',5'-bisphosphate (R02021, EC 1.8.4.8). Catalysed by phosphoadenosine phosphosulfate reductase: MY04_0169.
4. Sulfite => Hydrogen sulfide. Hydrogen sulfide + 6 Oxidized ferredoxin + 3 H2O <=> Sulfite + 6 Reduced ferredoxin + 6 H+ (R00859, EC 1.8.7.1). Catalysed by sulfite reductase (ferredoxin): MY04_1861.

Further reactions
Hydrogen sulfide => L-Cysteine. O-Acetyl-L-serine + Hydrogen sulfide <=> L-Cysteine + Acetate (R00897, EC 2.5.1.47). Catalysed by cysteine synthase: cysK (MY04_3317).

Modules complete in this genome
Cysteine biosynthesis, serine => cysteine (M00021)
Assimilatory sulfate reduction, sulfate => H2S (M00176)
